Alanine, aspartate and glutamate metabolism in an organism or community that the file does not name
Subsystem of TBhypo3219 (celawson87/reverseEcology), a genome-scale metabolic model of an organism or community that the file does not name. It holds 10 reactions and 10 genes.
The model file names no subsystems; reactions are grouped by the subsystem or pathway that their identifiers have in BiGG, VMH, KEGG or MetaCyc, so a group may be only a fragment of its pathway.

reaction | equation | compartment | EC | gene rule | PMID
L-Citrulline:L-aspartate ligase (AMP-forming) | ATP + L-Aspartate + Citrulline <=> PPi + AMP + L-Argininosuccinate | cytosol | 6.3.4.5 | TBhypo3219_CDS_2174 | -
N-(L-Argininosuccinate) arginie-lyase | L-Argininosuccinate <=> L-Arginine + Fumarate | cytosol | 4.3.2.1 | TBhypo3219_CDS_2175 | -
L-Alanine:NAD+ oxidoreductase (deaminating) | H2O + NAD + L-Alanine <=> NADH + NH3 + Pyruvate + H+ | cytosol | 1.4.1.1 | TBhypo3219_CDS_1660 | -
L-Glutamate:ammonia ligase (ADP-forming) | ATP + NH3 + L-Glutamate => ADP + Phosphate + L-Glutamine + H+ | cytosol | 6.3.1.2 | TBhypo3219_CDS_2415 | -
L-Glutamine:D-fructose-6-phosphate aminotransferase (hexose | L-Glutamine + D-fructose-6-phosphate <=> L-Glutamate + D-Glucosamine phosphate | cytosol | 2.6.1.16 | TBhypo3219_CDS_2493 | -
L-Aspartate:2-oxoglutarate aminotransferase | 2-Oxoglutarate + L-Aspartate <=> L-Glutamate + Oxaloacetate | cytosol | 2.6.1.1 | TBhypo3219_CDS_1761 | -
L-Glutamate:NADP+ oxidoreductase (deaminating) | H2O + NADP + L-Glutamate <=> NADPH + NH3 + 2-Oxoglutarate + H+ | cytosol | 1.4.1.3, 1.4.1.4 | TBhypo3219_CDS_1748 or TBhypo3219_CDS_1747 | -
4-Aminobutanoate:2-oxoglutarate aminotransferase | 2-Oxoglutarate + GABA <=> L-Glutamate + 4-Oxobutanoate | cytosol | 2.6.1.19 | TBhypo3219_CDS_1613 | -
L-Glutamate:NAD+ oxidoreductase (deaminating) | H2O + NAD + L-Glutamate <=> NADH + NH3 + 2-Oxoglutarate + H+ | cytosol | 1.4.1.2, 1.4.1.3, 1.4.1.4 | TBhypo3219_CDS_1748 or TBhypo3219_CDS_1747 | -
Succinate-semialdehyde:NAD+ oxidoreductase | H2O + NAD + 4-Oxobutanoate => NADH + Succinate + 2 H+ | cytosol | 1.2.1.16, 1.2.1.24 | TBhypo3219_CDS_2316 | -

Genes: TBhypo3219_CDS_2175, TBhypo3219_CDS_2415, TBhypo3219_CDS_2493, TBhypo3219_CDS_1761, TBhypo3219_CDS_2174, TBhypo3219_CDS_1748, TBhypo3219_CDS_1747, TBhypo3219_CDS_1660, TBhypo3219_CDS_1613, TBhypo3219_CDS_2316